A KEGG organism pathway
Organism: Bacillus mycoides KBAB4 (Prokaryotes > Bacteria > Bacilli > Bacillus)
Projected from a reference pathway through KEGG orthologs, so not all of it need apply to this organism.

Reactions:
* 4-Methylbenzyl alcohol => p-Tolualdehyde. 4-Methylbenzyl alcohol + NAD+ <=> p-Tolualdehyde + NADH + H+ (R05282, EC 1.1.1.90). Catalysed by aryl-alcohol dehydrogenase: BcerKBAB4_3334.
* 2-Methylbenzyl alcohol => 2-Methylbenzaldehyde. 2-Methylbenzyl alcohol + NAD+ <=> 2-Methylbenzaldehyde + NADH + H+ (R05348, EC 1.1.1.90). Catalysed by aryl-alcohol dehydrogenase: BcerKBAB4_3334.
* 3-Methylbenzyl alcohol => 3-Methylbenzaldehyde. 3-Methylbenzyl alcohol + NAD+ <=> 3-Methylbenzaldehyde + NADH + H+ (R05347, EC 1.1.1.90). Catalysed by aryl-alcohol dehydrogenase: BcerKBAB4_3334.
* 4-Methylcatechol => 2-Hydroxy-5-methyl-cis,cis-muconic semialdehyde. 4-Methylcatechol + Oxygen <=> 2-Hydroxy-5-methyl-cis,cis-muconic semialdehyde (R05295, EC 1.13.11.2). Catalysed by catechol 2,3-dioxygenase: BcerKBAB4_4207, BcerKBAB4_3232.
* 2-Hydroxy-5-methyl-cis,cis-muconate <=> 2-Oxo-5-methyl-cis-muconate (R05389, EC 5.3.2.6). Catalysed by 4-oxalocrotonate tautomerase: BcerKBAB4_5171, BcerKBAB4_5581.
* 2,3-Dihydroxytoluene => 2-Hydroxy-6-keto-2,4-heptadienoate. 2,3-Dihydroxytoluene + Oxygen <=> 2-Hydroxy-6-keto-2,4-heptadienoate (R04089, EC 1.13.11.2). Catalysed by catechol 2,3-dioxygenase: BcerKBAB4_4207, BcerKBAB4_3232.

Name of this pathway: Xylene degradation - Bacillus mycoides KBAB4
KEGG pathway bwe00622
Class: Metabolism > Xenobiotics biodegradation and metabolism
